One subsystem of NparisiiERTm3 (maureencarey/paradigm), a genome-scale metabolic model of an organism or community that the file does not name: 47 reactions and 8 genes.
The model file names no subsystems; reactions are grouped by the subsystem or pathway that their identifiers have in BiGG, VMH, KEGG or MetaCyc, so a group may be only a fragment of its pathway.

- ATP [cytoplasm] + L-Carnitine [extracellular] + H2O [cytoplasm] => ADP [cytoplasm] + L-Carnitine [cytoplasm] + H+ [cytoplasm] + Phosphate [cytoplasm]. L-carnitine transport via ABC system, encoded by NEQG_02078-t26_1-p1.
- ATP [cytoplasm] + Crotonobetaine [extracellular] + H2O [cytoplasm] => ADP [cytoplasm] + Crotonobetaine [cytoplasm] + H+ [cytoplasm] + Phosphate [cytoplasm]. Crotonobetaine transport in via ABC system, encoded by NEQG_02078-t26_1-p1.
- ATP [cytoplasm] + H2O [cytoplasm] + Proline betaine [extracellular] => ADP [cytoplasm] + H+ [cytoplasm] + Phosphate [cytoplasm] + Proline betaine [cytoplasm]. Proline betaine transport in via ABC system (EC 3.6.3.32), encoded by NEQG_02078-t26_1-p1.
- ATP [cytoplasm] + H2O [cytoplasm] + Phosphate [extracellular] => ADP [cytoplasm] + H+ [cytoplasm] + 2 Phosphate [cytoplasm]. Phosphate transport via ABC system (EC 3.6.3.27), encoded by NEQG_01823-t26_1-p1.
- ATP [cytoplasm] + H2O [cytoplasm] + Spermidine [extracellular] => ADP [cytoplasm] + H+ [cytoplasm] + Phosphate [cytoplasm] + Spermidine [cytoplasm]. Spermidine transport via ABC system (EC 3.6.3.31), encoded by NEQG_01823-t26_1-p1.
- ATP [cytoplasm] + H2O [cytoplasm] + Putrescine [extracellular] => ADP [cytoplasm] + H+ [cytoplasm] + Phosphate [cytoplasm] + Putrescine [cytoplasm]. Putrescine transport via ABC system (EC 3.6.3.31), encoded by NEQG_01823-t26_1-p1.
- ATP [cytoplasm] + H2O [cytoplasm] + Potassium [extracellular] + Sodium [cytoplasm] => ADP [cytoplasm] + H+ [cytoplasm] + Potassium [cytoplasm] + Sodium [extracellular] + Phosphate [cytoplasm]. Na+/K+ Exchanging ATPase (EC 3.6.3.9), encoded by NEQG_01874-t26_1-p1.
- ATP [cytoplasm] + H2O [cytoplasm] + Myo-Inositol [extracellular] => ADP [cytoplasm] + H+ [cytoplasm] + Myo-Inositol [cytoplasm] + Phosphate [cytoplasm]. Inositol transport in via ABC transport, encoded by NEQG_01920-t26_1-p1.
- ARSENOBETAINE C5H11AsO2 [extracellular] + ATP [cytoplasm] + H2O [cytoplasm] => ADP [cytoplasm] + ARSENOBETAINE C5H11AsO2 [cytoplasm] + H+ [cytoplasm] + Phosphate [cytoplasm]. Arsenobetaine transport in via ABC system, encoded by NEQG_02078-t26_1-p1.
- ATP [cytoplasm] + Calcium [cytoplasm] + H2O [cytoplasm] => ADP [cytoplasm] + Calcium [extracellular] + H+ [cytoplasm] + Phosphate [cytoplasm]. Calcium efflux  via ABC system (EC 3.6.3.8), encoded by NEQG_01874-t26_1-p1.
- ATP [cytoplasm] + Gamma-butyrobetaine [extracellular] + H2O [cytoplasm] => ADP [cytoplasm] + Gamma-butyrobetaine [cytoplasm] + H+ [cytoplasm] + Phosphate [cytoplasm]. Gamma butyrobetaine transport in via ABC system, encoded by NEQG_02078-t26_1-p1.
- ATP [cytoplasm] + Choline [extracellular] + H2O [cytoplasm] => ADP [cytoplasm] + Choline [cytoplasm] + H+ [cytoplasm] + Phosphate [cytoplasm]. Choline transport via ABC system, encoded by NEQG_02078-t26_1-p1.
- ATP [cytoplasm] + H2O [cytoplasm] + Zinc [extracellular] => ADP [cytoplasm] + H+ [cytoplasm] + Phosphate [cytoplasm] + Zinc [cytoplasm]. Zinc transport via ABC system (EC 3.6.3.5), encoded by NEQG_01920-t26_1-p1 or NEQG_02078-t26_1-p1.
- ATP [cytoplasm] + 2 Citrate [extracellular] + Iron (Fe3+) [extracellular] + H2O [cytoplasm] => ADP [cytoplasm] + 2 Citrate [cytoplasm] + Iron (Fe3+) [cytoplasm] + H+ [cytoplasm] + Phosphate [cytoplasm]. Iron  III  dicitrate transport via ABC system, encoded by NEQG_01920-t26_1-p1.
- ATP [cytoplasm] + Ectoine [extracellular] + H2O [cytoplasm] => ADP [cytoplasm] + Ectoine [cytoplasm] + H+ [cytoplasm] + Phosphate [cytoplasm]. Ecotine transport in via ABC system, encoded by NEQG_02078-t26_1-p1.
- ATP [cytoplasm] + Fe2+ [extracellular] + H2O [cytoplasm] => ADP [cytoplasm] + Fe2+ [cytoplasm] + H+ [cytoplasm] + Phosphate [cytoplasm]. Iron (II) transport via ABC system, encoded by NEQG_01117-t26_1-p1.
- ATP [cytoplasm] + Glycine betaine [extracellular] + H2O [cytoplasm] => ADP [cytoplasm] + Glycine betaine [cytoplasm] + H+ [cytoplasm] + Phosphate [cytoplasm]. Glycine betaine transport via ABC system, encoded by NEQG_02078-t26_1-p1.
- ATP [cytoplasm] + H2O [cytoplasm] + Magnesium [extracellular] => ADP [cytoplasm] + H+ [cytoplasm] + Magnesium [cytoplasm] + Phosphate [cytoplasm]. Magnesium transport via ABC system (EC 3.6.3.2), encoded by NEQG_01614-t26_1-p1.
- ATP [cytoplasm] + H2O [cytoplasm] + Manganese [extracellular] => ADP [cytoplasm] + H+ [cytoplasm] + Manganese [cytoplasm] + Phosphate [cytoplasm]. Manganese transport via ABC system (EC 3.6.3.35), encoded by NEQG_01920-t26_1-p1 or NEQG_02078-t26_1-p1.
- ATP [cytoplasm] + H2O [cytoplasm] + H+ [cytoplasm] => ADP [cytoplasm] + 2 H+ [extracellular] + Phosphate [cytoplasm]. H+-exporting ATPase (EC 3.6.3.6), encoded by NEQG_00862-t26_1-p1.
- ATP [cytoplasm] + Cadmium [cytoplasm] + H2O [cytoplasm] => ADP [cytoplasm] + Cadmium [extracellular] + H+ [cytoplasm] + Phosphate [cytoplasm]. Cadmium transport out via ABC system (EC 3.6.3.3, 3.6.3.46), encoded by NEQG_00267-t26_1-p1.
- ATP [cytoplasm] + Choline sulfate [extracellular] + H2O [cytoplasm] => ADP [cytoplasm] + Choline sulfate [cytoplasm] + H+ [cytoplasm] + Phosphate [cytoplasm]. Choline sulfate transport in via ABC system, encoded by NEQG_02078-t26_1-p1.
- ATP [cytoplasm] + L-Glutamine [extracellular] + H2O [cytoplasm] => ADP [cytoplasm] + L-Glutamine [cytoplasm] + H+ [cytoplasm] + Phosphate [cytoplasm]. L-glutamine transport via ABC system (EC 3.6.3.21), no gene assigned.
- ATP [cytoplasm] + H2O [cytoplasm] + Sulfate [extracellular] => ADP [cytoplasm] + H+ [cytoplasm] + Phosphate [cytoplasm] + Sulfate [cytoplasm]. Sulfate transport via ABC system (EC 3.6.3.25), no gene assigned.
- ATP [cytoplasm] + H2O [cytoplasm] + L-Leucine [extracellular] => ADP [cytoplasm] + H+ [cytoplasm] + L-Leucine [cytoplasm] + Phosphate [cytoplasm]. L-leucine transport via ABC system, no gene assigned.
- L-Aspartate [extracellular] + H+ [extracellular] => L-Aspartate [cytoplasm] + H+ [cytoplasm]. L aspartate reversible transport via proton symport, no gene assigned.
- L-Glutamate [extracellular] + H+ [extracellular] => L-Glutamate [cytoplasm] + H+ [cytoplasm]. L glutamate transport via proton symport  reversible, no gene assigned.
- ATP [cytoplasm] + H2O [cytoplasm] + Thiosulfate [extracellular] => ADP [cytoplasm] + H+ [cytoplasm] + Phosphate [cytoplasm] + Thiosulfate [cytoplasm]. Thiosulfate transport via ABC system (EC 3.6.3.25), no gene assigned.
- H2O [cytoplasm] + Diphosphate [cytoplasm] => H+ [extracellular] + 2 Phosphate [cytoplasm]. Pyrophosphate energized proton pump (EC 3.6.1.1), no gene assigned.
- ATP [cytoplasm] + H2O [cytoplasm] + Potassium [extracellular] => ADP [cytoplasm] + H+ [cytoplasm] + Potassium [cytoplasm] + Phosphate [cytoplasm]. Potassium ABC transporter (EC 3.6.3.12, 3.6.3.10), no gene assigned.
- ATP [cytoplasm] + H2O [cytoplasm] + Molybdate [extracellular] => ADP [cytoplasm] + H+ [cytoplasm] + Molybdate [cytoplasm] + Phosphate [cytoplasm]. Molybdate transport via ABC system (EC 3.6.3.29), no gene assigned.
- ATP [cytoplasm] + H2O [cytoplasm] + L-Isoleucine [extracellular] => ADP [cytoplasm] + H+ [cytoplasm] + L-Isoleucine [cytoplasm] + Phosphate [cytoplasm]. L-isoleucine transport via ABC system, no gene assigned.
- ADP [cytoplasm] + 3 H+ [extracellular] + Phosphate [cytoplasm] => ATP [cytoplasm] + H2O [cytoplasm] + 2 H+ [cytoplasm]. ATP synthase three protons for one ATP, no gene assigned.
- H+ [extracellular] + Manganese [extracellular] => H+ [cytoplasm] + Manganese [cytoplasm]. Manganese transport in via proton symport, no gene assigned.
- ATP [cytoplasm] + H2O [cytoplasm] + Nickel [extracellular] => ADP [cytoplasm] + H+ [cytoplasm] + Nickel [cytoplasm] + Phosphate [cytoplasm]. Nickel transport via ABC system (EC 3.6.3.24), no gene assigned.
- ATP [cytoplasm] + Iron (Fe3+) [extracellular] + H2O [cytoplasm] => ADP [cytoplasm] + Iron (Fe3+) [cytoplasm] + H+ [cytoplasm] + Phosphate [cytoplasm]. Iron (III) transport via ABC system (EC 3.6.3.30), no gene assigned.
- ATP [cytoplasm] + H2O [cytoplasm] + L-Valine [extracellular] => ADP [cytoplasm] + H+ [cytoplasm] + Phosphate [cytoplasm] + L-Valine [cytoplasm]. L-valine transport via ABC system, no gene assigned.
- ATP [cytoplasm] + Glycerol 3-phosphate [extracellular] + H2O [cytoplasm] => ADP [cytoplasm] + Glycerol 3-phosphate [cytoplasm] + H+ [cytoplasm] + Phosphate [cytoplasm]. Sn-Glycerol 3-phosphate transport via ABC system (EC 3.6.3.20), no gene assigned.
- ATP [cytoplasm] + H2O [cytoplasm] + L-Histidine [extracellular] => ADP [cytoplasm] + H+ [cytoplasm] + L-Histidine [cytoplasm] + Phosphate [cytoplasm]. L-histidine transport via ABC system (EC 3.6.3.21), no gene assigned.
- ATP [cytoplasm] + 2-(beta-D-Glucosyl)-sn-glycerol [extracellular] + H2O [cytoplasm] => ADP [cytoplasm] + 2-(beta-D-Glucosyl)-sn-glycerol [cytoplasm] + H+ [cytoplasm] + Phosphate [cytoplasm]. Glucosylglycerol ABC transporter (periplasm), encoded by NEQG_01920-t26_1-p1.
- protein [cytoplasm] => protein [extracellular]. Protein_t, no gene assigned.
- Glycerophosphoserine [extracellular] <=> Glycerophosphoserine [cytoplasm]. g3ps_t, no gene assigned.
- ATP [cytoplasm] + Beta-1,3/1,4-glucan (Barley, n=6, Glc beta1->3,4 Glc) [extracellular] + H2O [cytoplasm] => ADP [cytoplasm] + Beta-1,3/1,4-glucan (Barley, n=6, Glc beta1->3,4 Glc) [cytoplasm] + H+ [cytoplasm] + Phosphate [cytoplasm]. Glucan transport via ATP transporter, no gene assigned.
- R Acetoin [extracellular] + ATP [cytoplasm] + H2O [cytoplasm] => R Acetoin [cytoplasm] + ADP [cytoplasm] + H+ [cytoplasm] + Phosphate [cytoplasm]. Acetoin transport via ABC system, encoded by NEQG_01823-t26_1-p1.
- R Acetoin [cytoplasm] + ATP [cytoplasm] + H2O [cytoplasm] => R Acetoin [extracellular] + ADP [cytoplasm] + H+ [cytoplasm] + Phosphate [cytoplasm]. Acetoin efflux  via ABC system, encoded by NEQG_01823-t26_1-p1.
- ATP [cytoplasm] + Copper [cytoplasm] + H2O [cytoplasm] => ADP [cytoplasm] + Copper [extracellular] + H+ [cytoplasm] + Phosphate [cytoplasm]. Copper export via ATPase (EC 3.6.3.4), encoded by NEQG_01874-t26_1-p1.
- ATP [cytoplasm] + Copper [extracellular] + H2O [cytoplasm] => ADP [cytoplasm] + Copper [cytoplasm] + H+ [cytoplasm] + Phosphate [cytoplasm]. Copper transport via ABC system (EC 3.6.3.4), no gene assigned.

Subsystem: Transport